Path2Models BMID000000140215: Valine, leucine and isoleucine biosynthesis
Organism: Streptococcus equi subsp. equi (strain 4047)
7 reactions and 2 genes.
The model assigns no subsystems; reactions are grouped by the KEGG pathway of their KEGG reaction, so a group may be only a fragment of its pathway. Arrows are two-way because the pipeline did not curate directions.

- 3-methyl-2-oxobutanoate + L-alanine zwitterion ⇌ L-valine zwitterion + pyruvate in the intracellular. L-Valine:pyruvate aminotransferase (EC 2.6.1.66), encoded by SEQ_0458 or SEQ_1337.
- 3-methyl-2-oxobutanoate + L-glutamate ⇌ L-valine zwitterion + 2-oxoglutarate in the intracellular. L-Valine:2-oxoglutarate aminotransferase (EC 2.6.1.42, 2.6.1.6), encoded by SEQ_1337 or SEQ_0458.
- 2-oxoglutarate + L-isoleucine zwitterion ⇌ (S)-3-methyl-2-oxovalerate + L-glutamate in the intracellular. L-Isoleucine:2-oxoglutarate aminotransferase (EC 2.6.1.42, 2.6.1.67), encoded by SEQ_1337.
- H2O + L-isoleucine zwitterion + NAD(+) ⇌ H(+) + NADH(2-) + NH4(+) + (S)-3-methyl-2-oxovalerate in the intracellular. L-Isoleucine:NAD+ oxidoreductase(deaminating) (EC 1.4.1.9), encoded by SEQ_1337.
- H(+) + NADH(2-) + NH4(+) + 4-methyl-2-oxopentanoate ⇌ L-leucine zwitterion + H2O + NAD(+) in the intracellular. L-leucine:NAD+ oxidoreductase (deaminating) (EC 1.4.1.9), encoded by SEQ_1337.
- 4-methyl-2-oxopentanoate + L-glutamate ⇌ L-leucine zwitterion + 2-oxoglutarate in the intracellular. L-Leucine:2-oxoglutarate aminotransferase (EC 2.6.1.42, 2.6.1.6, 2.6.1.67), encoded by SEQ_1337.
- H(+) + NADH(2-) + NH4(+) + 3-methyl-2-oxobutanoate ⇌ L-valine zwitterion + H2O + NAD(+) in the intracellular. L-Valine:NAD+ oxidoreductase(deaminating) (EC 1.4.1.23, 1.4.1.9), encoded by SEQ_0458 or SEQ_1337.